AGORA2 Haemophilus influenzae F3047: genome-scale metabolic model of Haemophilus influenzae F3047 (version 2.01)
AGORA2 reconstructs the metabolism of human-associated microbes: drafts from KBase/ModelSEED refined with the DEMETER pipeline (Heinken et al. 2023, PMID 36658342).

The model has 1361 reactions, 1202 metabolites and 526 genes. Metabolites by compartment: cytoplasm 932, extracellular 135, periplasm 135.
Reactions are grouped by the subsystem they have in other AGORA2 strains.

Subsystems (reactions, genes):
- Transport, periplasmatic: 270, 0
- Glycerophospholipid metabolism: 175, 16
- Exchange/demand reaction: 151, 108
- Fatty acid synthesis: 109, 6
- Nucleotide interconversion: 66, 28
- Cell wall biosynthesis: 42, 17
- Lipopolysaccharide biosynthesis: 30, 15
- Valine, leucine, and isoleucine metabolism: 24, 15
- Folate metabolism: 23, 17
- Glycolysis/gluconeogenesis: 21, 18
- Respiration: 21, 5
- Ubiquinone and other terpenoid-quinone biosynthesis: 20, 10
- Pyrimidine synthesis: 20, 13
- Methionine and cysteine metabolism: 18, 18
- Peptide metabolism: 18, 5
- Pyruvate metabolism: 16, 17
- Pentose phosphate pathway: 16, 12
- Biotin metabolism: 15, 8
- Citric acid cycle: 14, 17
- Terpenoid backbone biosynthesis: 14, 8
- Arginine and proline metabolism: 13, 15
- Thiamine metabolism: 13, 7
- Vitamin B2 metabolism: 13, 12
- Glycine, serine, alanine, and threonine metabolism: 13, 14
- Pyrimidine catabolism: 12, 7
- Vitamin B6 metabolism: 11, 9
- Aminosugar metabolism: 11, 11
- CoA synthesis: 11, 6
- Purine synthesis: 11, 9
- Histidine metabolism: 11, 9
- Phenylalanine metabolism: 11, 13
- NAD metabolism: 10, 5
- Tryptophan metabolism: 9, 11
- Vitamin B12 metabolism: 9, 1
- Lysine metabolism: 8, 7
- Purine catabolism: 8, 5
- Fatty acid oxidation: 8, 3
- Urea cycle: 8, 2
- Fructose and mannose metabolism: 8, 4
- Alanine and aspartate metabolism: 7, 7
- Sulfur metabolism: 6, 2
- Glutathione metabolism: 5, 6
- Drug metabolism: 5, 2
- Heme synthesis: 5, 1
- Propanoate metabolism: 4, 6
- Glutamate metabolism: 4, 4
- Cholesterol metabolism: 4, 3
- Galactose metabolism: 4, 4
- Tyrosine metabolism: 4, 5
- Pentose and glucuronate interconversions: 3, 2
- Nucleotide salvage pathway: 3, 4
- Tetrahydrobiopterin metabolism: 3, 2
- Inositol phosphate metabolism: 3, 1
- ROS detoxification: 3, 3
- Glyoxylate and dicarboxylate metabolism: 2, 5
- Nucleotide sugar metabolism: 2, 1
- tRNA Charging: 2, 1
- Others: 2, 2
- Beta-alanine metabolism: 1, 0
- N-glycan degradation: 1, 0
- Starch and sucrose metabolism: 1, 1
- Miscellaneous: 1, 1
- N-glycan metabolism: 1, 0
- Oxidative phosphorylation: 1, 1
- Selenoamino acid metabolism: 1, 1
- Unassigned: 1, 1
- Reactions with no subsystem: 1, 0